Pathway: Phosphotransferase system (PTS) - Curtobacterium sp. YC1
KEGG pathway cuy02060
Organism: Curtobacterium sp. YC1 (Prokaryotes > Bacteria > Actinomycetota > Curtobacterium)
Derived from the reference map by orthology, which does not show that the pathway is active here.
Only part of this genome's gene assignments is listed here.
Class: Environmental Information Processing > Membrane transport

The phosphoenolpyruvate (PEP)-dependent phosphotransferase system (PTS) is a major mechanism used by bacteria for uptake of carbohydrates, particularly hexoses, hexitols, and disaccharides, where the source of energy is from PEP. The PTS consists of two general components, enzyme I (EI) and histidine phosphocarrier protein (HPr), and of membrane-bound sugar specific permeases (enzymes II). Each enzyme II (EII) complex consists of one or two hydrophobic integral membrane domains (domains C and D) and two hydrophilic domains (domains A and B). EII complexes may exist as distinct proteins or as a single multidomain protein. The PTS catalyzes the uptake of carbohydrates and their conversion into their respective phosphoesters during transport. There are four successive phosphoryl transfers in the PTS. Initial autophosphorylation of EI, using PEP as a substrate, is followed by transfer of the phosphoryl group from EI to HPr. EIIA catalyzes the self-phosphoryl transfer from HPr after which the phosphoryl group is transferred to histidine or cysteine residues of EIIB. The sugar is transported through the membrane-bound EIIC and is phosphorylated by the appropriate sugar-specific EIIB.

[Genes]
- ptsP (I8920_10510): phosphoenolpyruvate-protein phosphotransferase (PTS system enzyme I) [K08483; EC 2.7.3.9]
